AGORA2 Pseudomonas aeruginosa NCGM2 S1: Purine synthesis
Organism: Pseudomonas aeruginosa NCGM2 S1
12 reactions and 15 genes.
Reactions are grouped by the subsystem they have in other AGORA2 strains.

1. adenylsuccinate lyase, EC 4.3.2.2
   N6-(1,2-Dicarboxyethyl)-AMP <-> AMP + Fumarate  (cytoplasm)
   Genes: 1089456.5.peg.3633 or 1089456.5.peg.4622
   Rhea 16856; KEGG R01083; MetaNetX MNXR95493

2. adenylosuccinate lyase, EC 4.3.2.2
   (S)-2-[5-Amino-1-(5-phospho-D-ribosyl)imidazole-4-carboxamido]succinate <-> 5-Amino-1-(5-Phospho-D-ribosyl)imidazole-4-carboxamide + Fumarate  (cytoplasm)
   Genes: 1089456.5.peg.3633 or 1089456.5.peg.4622
   MetaNetX MNXR95494

3. Phosphoribosylaminoimidazolecarboxamide Formyltransferase, EC 2.1.2.3
   10-Formyltetrahydrofolate + 5-Amino-1-(5-Phospho-D-ribosyl)imidazole-4-carboxamide <-> 5-Formamido-1-(5-phospho-D-ribosyl)imidazole-4-carboxamide + 5,6,7,8-Tetrahydrofolate  (cytoplasm)
   Genes: 1089456.3.674_12.peg
   Rhea 22195; KEGG R04560; MetaNetX MNXR95639

4. IMP Cyclohydrolase, EC 2.1.2.3, 3.5.4.10
   H2O + IMP <-> 5-Formamido-1-(5-phospho-D-ribosyl)imidazole-4-carboxamide  (cytoplasm)
   Genes: 1089456.3.674_12.peg
   Rhea 18448; KEGG R01127; MetaNetX MNXR100783

5. Glutamine Phosphoribosyldiphosphate Amidotransferase, EC 2.4.2.14
   L-glutamine + H2O + 5-Phospho-alpha-D-ribose 1-diphosphate -> L-glutamate + Diphosphate + 5-Phospho-beta-D-ribosylamine  (cytoplasm)
   Genes: 1089456.3.4209.peg
   Rhea 14908; KEGG R01072; MetaNetX MNXR100287

6. phosphoribosylglycinamide synthetase, EC 6.3.4.13
   ATP + Glycine + 5-Phospho-beta-D-ribosylamine -> ADP + N1-(5-Phospho-D-ribosyl)glycinamide + H+ + phosphate  (cytoplasm)
   Genes: 1089456.3.673.peg
   MetaNetX MNXR69784

7. phosphoribosylglycinamide formyltransferase, irreversible, EC 2.1.2.2
   10-Formyltetrahydrofolate + N1-(5-Phospho-D-ribosyl)glycinamide -> N2-Formyl-N1-(5-phospho-D-ribosyl)glycinamide + H+ + 5,6,7,8-Tetrahydrofolate  (cytoplasm)
   Genes: 1089456.3.1709_3.peg or 1089456.3.4859_4.peg or 1089456.3.4908_4.peg
   MetaNetX MNXR2551

8. Phosphoribosylformylglycinamidine Synthase, EC 6.3.5.3
   ATP + N2-Formyl-N1-(5-phospho-D-ribosyl)glycinamide + L-glutamine + H2O -> ADP + 2-(Formamido)-N1-(5-phospho-D-ribosyl)acetamidine + L-glutamate + H+ + phosphate  (cytoplasm)
   Genes: 1089456.3.4921_5_6.peg or 1089456.3.4921_5_6.peg
   MetaNetX MNXR103165

9. phosphoribosylaminoimidazole synthase, EC 6.3.3.1
   ATP + 2-(Formamido)-N1-(5-phospho-D-ribosyl)acetamidine -> ADP + 5-amino-1-(5-phospho-D-ribosyl)imidazole + 2 H+ + phosphate  (cytoplasm)
   Genes: 1089456.3.1710_8.peg
   MetaNetX MNXR103157

10. Phosphoribosylaminoimidazole carboxylase, EC 4.1.1.21
   5-amino-1-(5-phospho-D-ribosyl)imidazole + ATP + Bicarbonate -> 5-amino-1-(5-phospho-D-ribosyl)imidazole-4-carboxylate + ADP + H+ + phosphate  (cytoplasm)
   Genes: 1089456.3.6168_15.peg or 1089456.3.6169_22.peg
   MetaNetX MNXR79878

11. phosphoribosylaminoimidazolesuccinocarboxamide synthase, EC 6.3.2.6
   5-amino-1-(5-phospho-D-ribosyl)imidazole-4-carboxylate + L-aspartate + ATP -> (S)-2-[5-Amino-1-(5-phospho-D-ribosyl)imidazole-4-carboxamido]succinate + ADP + H+ + phosphate  (cytoplasm)
   Genes: 1089456.3.1845_10.peg
   MetaNetX MNXR103158

12. GAR transformylase-T, EC 2.1.2.-
   ATP + Formate + N1-(5-Phospho-D-ribosyl)glycinamide -> ADP + N2-Formyl-N1-(5-phospho-D-ribosyl)glycinamide + H+ + phosphate  (cytoplasm)
   Genes: 1089456.5.peg.4866 or 1089456.5.peg.4915
   MetaNetX MNXR2552